One subsystem of AGORA2 Actinobacillus pleuropneumoniae L20, a genome-scale metabolic model of Actinobacillus pleuropneumoniae L20, version 2.01: 15 reactions and 17 genes.

1. succinate dehyrdogenase, EC 1.3.99.1
   FADH2 + Ubiquinone-8 <=> FAD + Ubiquinol-8  (cytosol)
   Genes: (g.1403.peg.354) and (g.1403.peg.231)

2. 3-Carboxy-1-hydroxypropyl-ThPP:lipoamide, EC 1.2.4.2
   3-Carboxy-1-hydroxypropyl-ThPP + lipoamide <=> S-Succinyldihydrolipoamide + Thiamine diphosphate  (cytosol)
   Genes: 416269.6.470_12.peg or 416269.6.471_11.peg

3. 2-oxoglutarate dehydrogenase, EC 1.2.4.2
   2-Oxoglutarate + H+ + Thiamine diphosphate => 3-Carboxy-1-hydroxypropyl-ThPP + CO2  (cytosol)
   Genes: 416269.6.470_12.peg or 416269.6.471_11.peg

4. fumarate reductase, EC 1.3.99.1
   Fumarate + Menaquinol 8 => Menaquinone 8 + Succinate  (cytosol)
   Genes: 416269.6.1588_26.peg or 416269.6.1589_24.peg

5. succinate dehydrogenase (irreversible) (menaquinone8)
   Menaquinone 8 + Succinate => Fumarate + Menaquinol 8  (cytosol)
   Genes: 416269.5.peg.1450 and 416269.5.peg.1451

6. fumarate reductase, EC 1.3.99.1
   2-Demethylmenaquinol 8 + Fumarate => 2-Demethylmenaquinone 8 + Succinate  (cytosol)
   Genes: 416269.6.1588_26.peg or 416269.6.1589_24.peg

7. succinate dehydrogenase, EC 1.3.5.2
   FAD + Succinate <=> FADH2 + Fumarate  (cytosol)
   Genes: ((g.1403.peg.354) and (g.1403.peg.231)) or ((g.1403.peg.413)) or ((g.1403.peg.592))

8. fumarate reductase, EC 1.3.99.1
   Fumarate + Ubiquinol-8 => Ubiquinone-8 + Succinate  (cytosol)

9. succinyl-CoA synthetase (ADP-forming), EC 6.2.1.5
   ATP + CoA + Succinate <=> ADP + phosphate + Succinyl-CoA  (cytosol)
   Genes: 416269.6.467_20.peg or 416269.6.468_21.peg

10. succinyl-CoA:enzyme N6-(dihydrolipoyl)lysine S-succinyltransferase, irreversible
   dihydrolipoamide + Succinyl-CoA => S-Succinyldihydrolipoamide + CoA  (cytosol)
   Genes: 416269.6.470_12.peg or 416269.6.471_11.peg

11. Fumarase, EC 4.2.1.2
   Fumarate + H2O <=> L-malate  (cytosol)
   Genes: 416269.6.1827_36.peg

12. (S)-Malate:FAD oxidoreductase, irreversible
   FAD + L-malate => FADH2 + Oxaloacetate  (cytosol)
   Genes: g.1403.peg.950

13. Malate Dehydrogenase, EC 1.1.1.299, 1.1.1.37
   L-malate + NAD+ <=> H+ + NADH + Oxaloacetate  (cytosol)
   Genes: 416269.6.1353_38.peg

14. ITP oxaloacetate carboxy lyase adding ITP phosphoenolpyruvate forming, irreversible
   ITP(3-) + Oxaloacetate => CO2 + IDP(3-) + Phosphoenolpyruvate  (cytosol)
   Genes: g.1403.peg.1116

15. phosphoenolpyruvate carboxykinase, EC 4.1.1.49
   ATP + Oxaloacetate => ADP + CO2 + Phosphoenolpyruvate  (cytosol)
   Genes: 416269.6.837_20.peg

Genes: 416269.6.470_12.peg, 416269.6.471_11.peg, 416269.6.1588_26.peg, 416269.6.1589_24.peg, 416269.6.1827_36.peg, g.1403.peg.950, 416269.6.1353_38.peg, g.1403.peg.1116, 416269.6.837_20.peg, g.1403.peg.354, g.1403.peg.231, g.1403.peg.413, g.1403.peg.592, 416269.5.peg.1450, 416269.5.peg.1451, 416269.6.467_20.peg, 416269.6.468_21.peg

Subsystem: Citric acid cycle